Tyrosine, Tryptophan, and Phenylalanine Metabolism in an organism or community that the file does not name
Subsystem of SRR9220057.asm1 (Gibbons-Lab/2021_microbiome_course_data), a genome-scale metabolic model of an organism or community that the file does not name. It holds 26 reactions and 45 genes.
The model file names no subsystems; reactions are grouped by the subsystem or pathway that their identifiers have in BiGG, VMH, KEGG or MetaCyc, so a group may be only a fragment of its pathway.

reaction | equation | compartment | EC | gene rule | PMID
Aldehyde dehydrogenase  indole 3 acetaldehyde  NADP | H2O + Indole 3 acetaldehyde + Nicotinamide adenine dinucleotide phosphate -> 2 H+ + Indole 3 acetate + Nicotinamide adenine dinucleotide phosphate - reduced | cytosol | 1.2.1.5 | k141_2734_13 or k141_737_6 | -
Amidase | H2O + 2 Phenylacetamide -> Ammonium + Phenylacetic acid | cytosol | 3.5.1.11, 3.5.1.4 | k141_589_64 | -
3-deoxy-D-arabino-heptulosonate 7-phosphate synthetase | D-Erythrose 4-phosphate + H2O + Phosphoenolpyruvate -> 2-Dehydro-3-deoxy-D-arabino-heptonate 7-phosphate + Phosphate | cytosol | 2.5.1.54 | k141_2522_129 or k141_2709_3 or k141_376_13 or k141_764_30 | -
3-dehydroquinate synthase | 2-Dehydro-3-deoxy-D-arabino-heptonate 7-phosphate -> 3-Dehydroquinate + Phosphate | cytosol | 4.2.3.4 | k141_123_1 or k141_1856_46 | -
3-dehydroquinate dehydratase, irreversible | 3-Dehydroquinate -> 3-Dehydroshikimate + H2O | cytosol | 4.2.1.10 | k141_1041_2 or k141_123_1 or k141_150_4 or k141_175_5 or k141_2647_3 | -
Shikimate dehydrogenase | 3-Dehydroshikimate + H+ + Nicotinamide adenine dinucleotide phosphate - reduced <-> Nicotinamide adenine dinucleotide phosphate + Shikimate | cytosol | 1.1.1.25, 1.1.1.282 | k141_123_1 or k141_1744_45 or k141_2647_4 or k141_536_8 | -
Shikimate kinase | ATP + Shikimate -> ADP + H+ + Shikimate 5-phosphate | cytosol | 2.7.1.71 | k141_123_1 or k141_1856_46 or k141_1856_47 or k141_987_41 | -
3-phosphoshikimate 1-carboxyvinyltransferase | Phosphoenolpyruvate + Shikimate 5-phosphate <-> 5-O-(1-Carboxyvinyl)-3-phosphoshikimate + Phosphate | cytosol | 2.5.1.19 | k141_123_1 | -
Chorismate synthase | 5-O-(1-Carboxyvinyl)-3-phosphoshikimate -> Chorismate + Phosphate | cytosol | 4.2.3.5 | k141_1155_144 | -
Anthranilate synthase | Chorismate + L-Glutamine -> Anthranilate + L-Glutamate + H+ + Pyruvate | cytosol | 4.1.3.27 | k141_1856_23 or k141_2897_6 or k141_2897_7 or k141_376_119 or (k141_1856_23 and k141_2897_7) or (k141_1856_23 and k141_376_119) or (k141_2614_2 and k141_2897_7) or (k141_2897_6 and k141_2897_7) | -
Anthranilate phosphoribosyltransferase | Anthranilate + 5-Phospho-alpha-D-ribose 1-diphosphate -> Diphosphate + N-(5-Phospho-D-ribosyl)anthranilate | cytosol | 2.4.2.18 | k141_2897_6 or k141_2897_7 | -
Phosphoribosylanthranilate isomerase (irreversible) | N-(5-Phospho-D-ribosyl)anthranilate -> 1-(2-Carboxyphenylamino)-1-deoxy-D-ribulose 5-phosphate | cytosol | 5.3.1.24 | k141_2230_67 or k141_2897_5 | -
Indole-3-glycerol-phosphate synthase | 1-(2-Carboxyphenylamino)-1-deoxy-D-ribulose 5-phosphate + H+ -> C'-(3-Indolyl)-glycerol 3-phosphate + CO2 + H2O | cytosol | 4.1.1.48 | k141_1856_23 or k141_2897_5 | -
Tryptophan synthase (indoleglycerol phosphate) | C'-(3-Indolyl)-glycerol 3-phosphate + L-Serine -> Glyceraldehyde 3-phosphate + H2O + L-Tryptophan | cytosol | 4.2.1.20 | k141_2897_3 or k141_2897_4 or (k141_2897_3 and k141_2897_4) | -
Tryptophanase (L-tryptophan) | H2O + L-Tryptophan <-> Indole + Ammonium + Pyruvate | cytosol | 4.1.99.1 | k141_2632_2 | -
Tryptophan synthase (indole) | Indole + L-Serine -> H2O + L-Tryptophan | cytosol | 4.2.1.122, 4.2.1.20 | k141_2897_4 or (k141_2897_3 and k141_2897_4) | -
Tryptophan synthase (indoleglycerol phosphate) | C'-(3-Indolyl)-glycerol 3-phosphate -> Glyceraldehyde 3-phosphate + Indole | cytosol | 4.1.2.8, 4.2.1.20 | k141_2897_3 or k141_2897_4 or (k141_2897_3 and k141_2897_4) | -
Phenylalanine transaminase | 2-Oxoglutarate + L-Phenylalanine <-> L-Glutamate + Phenylpyruvate | cytosol | 2.6.1.1, 2.6.1.5, 2.6.1.57, 2.6.1.9 | k141_1155_103 or k141_1438_3 or k141_1656_4 or k141_2230_70 or k141_2306_27 or k141_2594_1 or k141_2647_75 or k141_2666_28 or k141_2834_61 or k141_589_6 or k141_796_19 or k141_98_20 | -
Tyrosine transaminase | 2-Oxoglutarate + L-Tyrosine <-> 3-(4-Hydroxyphenyl)pyruvate + L-Glutamate | cytosol | 2.6.1.1, 2.6.1.5, 2.6.1.57, 2.6.1.9 | k141_1155_103 or k141_1438_3 or k141_1656_4 or k141_2230_70 or k141_2306_27 or k141_2594_1 or k141_2647_75 or k141_2666_28 or k141_2834_61 or k141_589_6 or k141_796_19 or k141_98_20 | -
Tyrosine transaminase  irreversible | 3-(4-Hydroxyphenyl)pyruvate + L-Glutamate -> 2-Oxoglutarate + L-Tyrosine | cytosol | 2.6.1.1, 2.6.1.5, 2.6.1.57, 2.6.1.9 | k141_2306_27 or k141_796_19 | -
Chorismate mutase | Chorismate -> Prephenate | cytosol | 5.4.99.5 | k141_764_31 or k141_764_32 | -
Prephenate dehydrogenase | Nicotinamide adenine dinucleotide + Prephenate -> 3-(4-Hydroxyphenyl)pyruvate + CO2 + Nicotinamide adenine dinucleotide - reduced | cytosol | 1.3.1.12 | k141_764_31 | -
Prephenate dehydratase | H+ + Prephenate -> CO2 + H2O + Phenylpyruvate | cytosol | 4.2.1.51, 4.2.1.91 | k141_764_32 | -
Quinate dehydrogenase | Nicotinamide adenine dinucleotide + Quinate -> 3-Dehydroquinate + H+ + Nicotinamide adenine dinucleotide - reduced | cytosol | 1.1.1.24, 1.1.1.282 | k141_2647_4 | -
Quinate dehydrogenase (NADP) | Nicotinamide adenine dinucleotide phosphate + Quinate -> 3-Dehydroquinate + H+ + Nicotinamide adenine dinucleotide phosphate - reduced | cytosol | - | k141_2647_4 | -
Phospho-L-tyrosine phosphatase (periplasmic) | H2O + Phosphotyrosine -> Phosphate + L-Tyrosine | periplasm | - | k141_633_2 or k141_796_17 | -

Genes: k141_2734_13, k141_737_6, k141_589_64, k141_2897_6, k141_2897_7, k141_1856_23, k141_376_119, k141_2614_2, k141_764_31, k141_764_32, k141_1155_144, k141_2522_129, k141_2709_3, k141_376_13, k141_764_30, k141_123_1, k141_1856_46, k141_1041_2, k141_150_4, k141_175_5, k141_2647_3, k141_2897_5, k141_1155_103, k141_1438_3, k141_1656_4, k141_2230_70, k141_2306_27, k141_2594_1, k141_2647_75, k141_2666_28, k141_2834_61, k141_589_6, k141_796_19, k141_98_20, k141_2230_67, k141_2647_4, k141_1744_45, k141_536_8, k141_1856_47, k141_987_41, k141_2632_2, k141_2897_3, k141_2897_4, k141_633_2, k141_796_17